One subsystem of SRR9220767.asm1 (Gibbons-Lab/2021_microbiome_course_data), a genome-scale metabolic model of an organism or community that the file does not name: 51 reactions and 51 genes.
The model file names no subsystems; reactions are grouped by the subsystem or pathway that their identifiers have in BiGG, VMH, KEGG or MetaCyc, so a group may be only a fragment of its pathway.

1. L arabinitol transport via passive diffusion
   L Arabinitol [extracellular space] <=> L Arabinitol [cytosol]
   MetaNetX MNXR95190

2. 4 aminobutyrate reversible transport in via proton symport
   4-Aminobutanoate [extracellular space] + H+ [extracellular space] => 4-Aminobutanoate [cytosol] + H+ [cytosol]
   Genes: k141_41_64
   Rhea 28915, 28916; MetaNetX MNXR94994

3. Acetaldehyde reversible transport
   Acetaldehyde [extracellular space] <=> Acetaldehyde [cytosol]
   Genes: none (spontaneous)
   MetaNetX MNXR95212

4. N-acetyl-D-mannosamine transport via PTS
   N-Acetyl-D-mannosamine [extracellular space] + Phosphoenolpyruvate [cytosol] => N-Acetyl-D-mannosamine 6-phosphate [cytosol] + Pyruvate [cytosol]
   Genes: k141_20_76 or (k141_30_23 and k141_30_24)
   MetaNetX MNXR95275

5. N-acetylneuraminate proton symport
   N-Acetylneuraminate [extracellular space] + H+ [extracellular space] => N-Acetylneuraminate [cytosol] + H+ [cytosol]
   Genes: k141_22_49
   Rhea 28987, 28988; MetaNetX MNXR95291

6. L alanine reversible transport via proton symport
   L-Alanine [extracellular space] + H+ [extracellular space] => L-Alanine [cytosol] + H+ [cytosol]
   Genes: k141_12_21
   Rhea 29443, 29444; MetaNetX MNXR95704

7. Alanine-Sodium symporter
   L-Alanine [extracellular space] + Sodium [extracellular space] => L-Alanine [cytosol] + Sodium [cytosol]
   Genes: k141_12_21 or k141_51_10
   Rhea 29283, 29284; MetaNetX MNXR95692

8. L arganine reversible transport via proton symport
   L-Arginine [extracellular space] + H+ [extracellular space] => L-Arginine [cytosol] + H+ [cytosol]
   Genes: k141_51_10
   MetaNetX MNXR95953

9. ARGtiDF
   L-Arginine [extracellular space] <=> L-Arginine [cytosol]
   Genes: k141_51_10
   Rhea 32143, 32144; MetaNetX MNXR95951

10. D-aspartate transport, extracellular
   D-Aspartate [cytosol] <=> D-Aspartate [extracellular space]
   MetaNetX MNXR96081

11. Biotin uptake
   Biotin [extracellular space] + H+ [extracellular space] => Biotin [cytosol] + H+ [cytosol]
   Genes: k141_12_2
   MetaNetX MNXR96334

12. CAATPS
   ATP [cytosol] + 2 Calcium [cytosol] + H2O [cytosol] => ADP [cytosol] + 2 Calcium [extracellular space] + H+ [extracellular space] + Phosphate [cytosol]
   Genes: k141_33_64
   MetaNetX MNXR96438

13. Citrate reversible transport via symport
   Citrate [extracellular space] + H+ [extracellular space] => Citrate [cytosol] + H+ [cytosol]
   Genes: k141_45_115
   Rhea 32123, 32124; MetaNetX MNXR96746

14. Citrate transport via sodium symport
   Citrate [extracellular space] + Sodium [extracellular space] => Citrate [cytosol] + Sodium [cytosol]
   Genes: k141_45_115
   MetaNetX MNXR96748

15. CO2 transporter via diffusion
   CO2 [extracellular space] <=> CO2 [cytosol]
   Genes: none (spontaneous)
   MetaNetX MNXR96810

16. L cysteine reversible transport via proton symport
   L-Cysteine [extracellular space] + H+ [extracellular space] => L-Cysteine [cytosol] + H+ [cytosol]
   Genes: k141_22_29
   MetaNetX MNXR97027

17. Cytidine transport in via sodium symport
   Cytidine [extracellular space] + Sodium [extracellular space] => Cytidine [cytosol] + Sodium [cytosol]
   Genes: k141_15_148
   MetaNetX MNXR97045

18. Deoxyadenosine transport in via proton symport
   Deoxyadenosine [extracellular space] + H+ [extracellular space] => Deoxyadenosine [cytosol] + H+ [cytosol]
   Genes: k141_15_148
   Rhea 29979, 29980; MetaNetX MNXR97080

19. Deoxycytidine transport in via proton symport
   Deoxycytidine [extracellular space] + H+ [extracellular space] => Deoxycytidine [cytosol] + H+ [cytosol]
   Genes: k141_15_148
   Rhea 29975, 29976; MetaNetX MNXR97209

20. Deoxyguanosine transport in via proton symport
   Deoxyguanosine [extracellular space] + H+ [extracellular space] => Deoxyguanosine [cytosol] + H+ [cytosol]
   Genes: k141_15_148
   MetaNetX MNXR97325

21. Deoxyinosine transport in via proton symport
   Deoxyinosine [extracellular space] + H+ [extracellular space] => Deoxyinosine [cytosol] + H+ [cytosol]
   Genes: k141_15_148
   Rhea 29971, 29972; MetaNetX MNXR97465

22. Deoxyribose transport via ABC system
   ATP [cytosol] + Deoxyribose [extracellular space] + H2O [cytosol] => ADP [cytosol] + Deoxyribose [cytosol] + H+ [cytosol] + Phosphate [cytosol]
   Genes: k141_41_184 or (k141_20_62 and k141_41_184)
   MetaNetX MNXR97782

23. Deoxyuridine transport in via proton symport
   Deoxyuridine [extracellular space] + H+ [extracellular space] => Deoxyuridine [cytosol] + H+ [cytosol]
   Genes: k141_15_148
   Rhea 29967, 29968; MetaNetX MNXR97820

24. Iron  II  transport
   Fe2+ [extracellular space] => Fe2+ [cytosol]
   Genes: k141_15_70 or k141_34_95 or k141_41_228 or k141_41_229 or k141_55_22 or k141_5_79
   Rhea 28486, 28487; MetaNetX MNXR99505

25. Transport of N-Formimidoyl-L-Glutamate
   N-Formimidoyl-L-glutamate [cytosol] <=> N-Formimidoyl-L-glutamate [extracellular space]

26. Formate transport via diffusion
   Formate [cytosol] => Formate [extracellular space]
   Genes: k141_41_98
   Rhea 29679, 29680; MetaNetX MNXR99620

27. Fructose transport via PEP:Pyr PTS (f6p generating)
   D-Fructose [extracellular space] + Phosphoenolpyruvate [cytosol] => D-Fructose 6-phosphate [cytosol] + Pyruvate [cytosol]
   Genes: k141_22_76 or (k141_22_76 and k141_5_95) or (k141_41_244 and k141_45_154) or (k141_25_70 and k141_25_71 and k141_25_72) or (k141_25_71 and k141_25_72 and k141_41_121) or (k141_25_71 and k141_25_72 and k141_5_96) or (k141_25_71 and k141_5_93 and k141_5_95)
   MetaNetX MNXR99662

28. Glyceraldehyde facilitated diffusion
   D-Glyceraldehyde [extracellular space] <=> D-Glyceraldehyde [cytosol]
   Genes: k141_34_84
   MetaNetX MNXR100311

29. Glycerol transport via channel
   Glycerol [cytosol] <=> Glycerol [extracellular space]
   Genes: k141_20_154 or k141_34_84
   Rhea 29675, 29676; MetaNetX MNXR100343

30. Glycine reversible transport via proton symport
   Glycine [extracellular space] + H+ [extracellular space] => Glycine [cytosol] + H+ [cytosol]
   Genes: k141_12_21 or k141_51_32
   Rhea 28899, 28900; MetaNetX MNXR100368

31. Guanine reversible transport via proton symport
   Guanine [extracellular space] + H+ [extracellular space] => Guanine [cytosol] + H+ [cytosol]
   Genes: k141_30_63 or k141_34_67
   MetaNetX MNXR100466

32. H2O transport via diffusion
   H2O [extracellular space] <=> H2O [cytosol]
   Genes: k141_34_84 (can also be spontaneous)
   Rhea 29667, 29668; MetaNetX MNXR98641

33. Hypoxanthine reversible transport via proton symport
   H+ [extracellular space] + Hypoxanthine [extracellular space] => H+ [cytosol] + Hypoxanthine [cytosol]
   Genes: k141_30_63 or k141_34_67
   MetaNetX MNXR100748

34. Potassium reversible transport  via proton symport
   H+ [extracellular space] + Potassium [extracellular space] => H+ [cytosol] + Potassium [cytosol]
   Genes: k141_45_82 or (k141_41_167 and k141_5_9) or (k141_45_82 and k141_5_9)
   Rhea 28490, 28491; MetaNetX MNXR100951

35. LYStiDF
   L-Lysine [extracellular space] <=> L-Lysine [cytosol]
   Genes: k141_51_10
   MetaNetX MNXR101269

36. Maltose transport in via proton symport
   H+ [extracellular space] + Maltose [extracellular space] => H+ [cytosol] + Maltose [cytosol]
   Genes: k141_22_49
   MetaNetX MNXR101365

37. D mannose transport in via proton symport
   H+ [extracellular space] + D-Mannose [extracellular space] => H+ [cytosol] + D-Mannose [cytosol]
   Genes: k141_22_49
   MetaNetX MNXR101403

38. Sodium proton antiporter  HNA is 11
   H+ [extracellular space] + Sodium [cytosol] => H+ [cytosol] + Sodium [extracellular space]
   Genes: k141_15_201 or k141_33_101 or k141_41_66 or k141_48_97
   Rhea 29419, 29420; MetaNetX MNXR101803

39. Ammonia reversible transport
   Ammonium [extracellular space] <=> Ammonium [cytosol]
   Genes: k141_34_84 or k141_41_61
   Rhea 28747, 28748; MetaNetX MNXR101950

40. NMN permease
   NMN [extracellular space] => NMN [cytosol]
   Rhea 28482, 28483; MetaNetX MNXR101972

41. L proline reversible transport via proton symport
   H+ [extracellular space] + L-Proline [extracellular space] => H+ [cytosol] + L-Proline [cytosol]
   Genes: k141_12_21 or k141_34_127
   Rhea 28963, 28964; MetaNetX MNXR103211

42. Spermidine transport in via proton antiport
   H+ [extracellular space] + Spermidine [cytosol] => H+ [cytosol] + Spermidine [extracellular space]
   Genes: k141_25_201
   Rhea 28735, 28736; MetaNetX MNXR104497

43. Succinate transport via proton symport
   H+ [extracellular space] + Succinate [extracellular space] => H+ [cytosol] + Succinate [cytosol]
   Genes: k141_22_29
   MetaNetX MNXR104622

44. Sucrose transport in via proton symport
   H+ [extracellular space] + Sucrose [extracellular space] => H+ [cytosol] + Sucrose [cytosol]
   Genes: k141_22_49
   MetaNetX MNXR104640

45. Thymidine transport in via sodium symport
   Sodium [extracellular space] + Thymidine [extracellular space] => Sodium [cytosol] + Thymidine [cytosol]
   Genes: k141_15_148
   MetaNetX MNXR104819

46. Uracil transport via facilated diffusion
   Uracil [extracellular space] <=> Uracil [cytosol]
   Genes: k141_15_84
   Rhea 27318, 27319; MetaNetX MNXR105147

47. Urea transport via facilitate diffusion
   Urea [extracellular space] <=> Urea [cytosol]
   Genes: k141_34_84
   Rhea 32799, 32800; MetaNetX MNXR105156

48. Uridine transport in via proton symport
   H+ [extracellular space] + Uridine [extracellular space] => H+ [cytosol] + Uridine [cytosol]
   Genes: k141_15_148
   Rhea 29951, 29952; MetaNetX MNXR105166

49. D xylose reversible transport
   D-Xylose [extracellular space] <=> D-Xylose [cytosol]
   Genes: k141_51_40 or (k141_41_121 and k141_41_234 and k141_41_235 and k141_5_95)
   MetaNetX MNXR105270

50. Ornithine transport via diffusion
   Ornithine [extracellular space] <=> Ornithine [cytosol]
   Genes: k141_51_10
   MetaNetX MNXR102223

51. Putrescine/ornithine antiporter
   Ornithine [cytosol] + Putrescine [extracellular space] <=> Ornithine [extracellular space] + Putrescine [cytosol]
   Genes: k141_15_63
   Rhea 28827, 28828; MetaNetX MNXR103336

Subsystem: Transport, extracellular